One subsystem of Lactobacillus crispatus MV-3A-US (Tjmoutinho/Lactobacillus), a genome-scale metabolic model of Lactobacillus crispatus: 6 reactions and 1 gene.
The model file names no subsystems; reactions are grouped by the subsystem or pathway that their identifiers have in BiGG, VMH, KEGG or MetaCyc, so a group may be only a fragment of its pathway.

1. Hexanoyl-CoA:acetyl-CoA C-acyltransferase, EC 2.3.1.16
   Acetyl-CoA + Hexanoyl-CoA ⇌ CoA + 3-Oxooctanoyl-CoA  (cytosol)
   Genes: 575597_._3_._peg_._1358

2. Octanoyl-CoA:acetyl-CoA C-acyltransferase, EC 2.3.1.16
   Acetyl-CoA + Octanoyl-CoA ⇌ CoA + 3-Oxodecanoyl-CoA  (cytosol)
   Genes: 575597_._3_._peg_._1358

3. myristoyl-CoA:acetylCoA C-myristoyltransferase, EC 2.3.1.155, 2.3.1.16
   Acetyl-CoA + Myristoyl-CoA ⇌ CoA + 3-Oxopalmitoyl-CoA  (cytosol)
   Genes: 575597_._3_._peg_._1358

4. Decanoyl-CoA:acetyl-CoA C-acyltransferase, EC 2.3.1.16
   Acetyl-CoA + Decanoyl-CoA ⇌ CoA + 3-Oxododecanoyl-CoA  (cytosol)
   Genes: 575597_._3_._peg_._1358

5. butanoyl-CoA:acetyl-CoA C-butanoyltransferase, EC 2.3.1.16, 2.3.1.9
   Acetyl-CoA + Butyryl-CoA ⇌ CoA + 3-Oxohexanoyl-CoA  (cytosol)
   Genes: 575597_._3_._peg_._1358 or 575597_._3_._peg_._1358

6. Lauroyl-CoA:acetyl-CoA C-acyltransferase, EC 2.3.1.16
   Acetyl-CoA + Lauroyl-CoA ⇌ CoA + 3-Oxotetradecanoyl-CoA  (cytosol)
   Genes: 575597_._3_._peg_._1358

Subsystem: Fatty acid elongation